One subsystem of allFastcore_output (diCenzo-GC/Tn-Core), a genome-scale metabolic model of an organism or community that the file does not name: 42 reactions and 33 genes.
The model file names no subsystems; reactions are grouped by the subsystem or pathway that their identifiers have in BiGG, VMH, KEGG or MetaCyc, so a group may be only a fragment of its pathway.

reaction | equation | compartment | EC | gene rule | PMID
5,6-Dihydrouracil:NADP+ oxidoreductase | NADP + Hydrouracil ⇌ H+ + NADPH + Uracil | cytosol | 1.3.1.2 | smc01815 | -
UMP:pyrophosphate phosphoribosyltransferase | PPi + UMP ⇌ Uracil + PRPP | cytosol | 2.4.2.9 | smc04121 | -
deoxyuridine:orthophosphate 2-deoxy-D-ribosyltransferase | H+ + Phosphate + Deoxyuridine ⇌ deoxyribose-1-phosphate + Uracil | cytosol | 2.4.2.1, 2.4.2.23, 2.4.2.3 | smc00850 or smc04123 | -
Thymidine:orthophosphate deoxyribosyltransferase | H+ + Phosphate + Thymidine ⇌ deoxyribose-1-phosphate + Thymine | cytosol | 2.4.2.2, 2.4.2.4 | smc04122 | -
5,6-Dihydrothymine:NADP+ oxidoreductase | NADP + Dihydrothymine ⇌ H+ + NADPH + Thymine | cytosol | 1.3.1.2 | smc01815 | -
Orotidine-5'-phosphate:pyrophosphate phosphoribosyltransferase | PRPP + Orotate → PPi + Orotidylic acid | cytosol | 2.4.2.10 | smc02165 | -
Orotidine-5'-phosphate carboxy-lyase | H+ + Orotidylic acid → CO2 + UMP | cytosol | 4.1.1.23 | smc00412 | -
ATP:nucleoside-phosphate phosphotransferase | ATP + UMP ⇌ ADP + UDP | cytosol | 2.7.4.14, 2.7.4.22, 2.7.4.4 | smc02099 | -
ATP:nucleoside-diphosphate phosphatransferase | ATP + UDP ⇌ ADP + UTP | cytosol | 2.7.4.6 | smc00595 | -
UTP:ammonia ligase(ADP-forming) | ATP + NH3 + UTP ⇌ 2 H+ + ADP + Phosphate + CTP | cytosol | 6.3.4.2 | smc01025 | -
ATP:nucleoside-diphosphate phosphatransferase | ATP + CDP ⇌ ADP + CTP | cytosol | 2.7.4.6 | smc00595 | -
CTP aminohydrolase | H+ + H2O + CTP → NH3 + UTP | cytosol | 3.5.4.13 | smc02218 | -
UTP:ammonia ligase(ADP-forming) | ATP + H2O + L-Glutamine + UTP → 2 H+ + ADP + Phosphate + L-Glutamate + CTP | cytosol | 6.3.4.2 | smc01025 | -
5,6-Dihydrouracil amidohydrolase | H2O + Hydrouracil → H+ + 3-Ureidopropanoate | cytosol | 3.5.2.2 | smc01821 | -
N-Carbamoyl-beta-alanine amidohydrolase | 2 H+ + H2O + 3-Ureidopropanoate → CO2 + NH3 + beta-Alanine | cytosol | 3.5.1.6 | smc01820 | -
ATP:CMP phosphotransferase | ATP + dCMP ⇌ ADP + dCDP | cytosol | 2.7.4.14, 2.7.4.25 | smc00334 | -
ATP:nucleoside-diphosphate phosphatransferase | ATP + dCDP ⇌ ADP + dCTP | cytosol | 2.7.4.6 | smc00595 | -
dCTP aminohydrolase | H+ + H2O + dCTP ⇌ NH3 + dUTP | cytosol | 3.5.4.13 | smc02218 | -
ATP:nucleoside-diphosphate phosphatransferase | ATP + dUDP ⇌ ADP + dUTP | cytosol | 2.7.4.6 | smc00595 | -
dUTP nucleotidohydrolase | H2O + dUTP → PPi + dUMP | cytosol | 3.6.1.19, 3.6.1.23 | smc00461 or smc01051 | -
ATP:deoxyuridine 5'-phosphotransferase | ATP + Deoxyuridine ⇌ ADP + dUMP | cytosol | 2.7.1.21 | smc02736 | -
5,10-Methylenetetrahydrofolate:dUMP C-methyltransferase | dUMP + 5-10-Methylenetetrahydrofolate → dTMP + Dihydrofolate | cytosol | 2.1.1.45 | smc01444 | -
ATP:thymidine 5'-phosphotransferase | ATP + Thymidine ⇌ ADP + dTMP | cytosol | 2.7.1.21 | smc02736 | -
ATP:dTMP phosphotransferase | ATP + dTMP ⇌ ADP + dTDP | cytosol | 2.7.4.12, 2.7.4.13, 2.7.4.9 | smc01189 | -
ATP:nucleoside-diphosphate phosphatransferase | ATP + dTDP ⇌ ADP + TTP | cytosol | 2.7.4.6 | smc00595 | -
Thymidylate 5'-phosphohydrolase | H2O + dTMP → H+ + Phosphate + Thymidine | cytosol | 3.1.3.35, 3.1.3.5 | smc04018 | -
5'-nucleotidase (dUMP) | H2O + dUMP → H+ + Phosphate + Deoxyuridine | cytosol | 3.1.3.5 | smc04018 or smc02063 | -
ATP:dTMP phosphotransferase | ATP + dUMP ⇌ ADP + dUDP | cytosol | 2.7.4.4, 2.7.4.9 | smc02099 | -
(S)-Dihydroorotate:oxygen oxidoreductase | O2 + S-Dihydroorotate → H2O2 + Orotate | cytosol | 1.3.3.1, 1.3.98.1 | smc02245 | -
Cytidine-5'-monophosphate phosphohydrolase | H2O + CMP → H+ + Phosphate + Cytidine | cytosol | 3.1.3.5, 3.1.3.91 | smc04018 | -
ITP:cytidine 5'-phosphotransferase | Cytidine + ITP ⇌ CMP + IDP | cytosol | 2.7.1.48 | smc00334 | -
ATP:CMP phosphotransferase | ATP + CMP ⇌ ADP + CDP | cytosol | 2.7.4.14, 2.7.4.25 | smc00334 | -
Ribonucleotide reductase: CDP | trdrd + CDP → H2O + trdox + dCDP | cytosol | 1.17.4.1 | smc01237 | -
TRDR | H+ + trdox + NADPH ⇌ trdrd + NADP | cytosol | 1.6.4.5, 1.8.1.9 | smc01224 or sma1890 or smc01159 | -
Ribonucleotide reductase: UDP | trdrd + UDP → H2O + trdox + dUDP | cytosol | 1.17.4.1 | smc01237 | -
2'-Deoxycytidine 5'-monophosphate phosphohydrolase | H2O + dCMP → H+ + Phosphate + Deoxycytidine | cytosol | 3.1.3.-, 3.1.3.5 | smc04018 | -
Deoxycytidine aminohydrolase | H+ + H2O + Deoxycytidine → NH3 + Deoxyuridine | cytosol | 3.5.4.14, 3.5.4.5 | smc04124 | -
(S)-Dihydroorotate amidohydrolase | H2O + S-Dihydroorotate ⇌ H+ + N-Carbamoyl-L-aspartate | cytosol | 3.5.2.3 | smc01361 or smc02166 | -
Carbon-dioxide:L-glutamine amido-ligase (ADP-forming, | 2 ATP + H2O + H2CO3 + L-Glutamine → H+ + 2 ADP + Phosphate + L-Glutamate + Carbamoylphosphate | cytosol | 6.3.5.5 | smc01569 and (smb21227 or smc01215) | -
Carbamoyl-phosphate:L-aspartate carbamoyltransferase | L-Aspartate + Carbamoylphosphate → 2 H+ + Phosphate + N-Carbamoyl-L-aspartate | cytosol | 2.1.3.2 | smc01360 | -
5,6-Dihydrothymine amidohydrolase | H2O + Dihydrothymine → H+ + 3-Ureidoisobutyrate | cytosol | 3.5.2.2 | smc01821 | -
3-Ureidoisobutyrate amidohydrolase | 2 H+ + H2O + 3-Ureidoisobutyrate → CO2 + NH3 + 3-Aminoisobutanoate | cytosol | 3.5.1.6 | smc01820 | -

Genes: smc00595, smc01360, smc02736, smc01815, smc00412, smc01821, smc00461, smc01051, smc00334, smc01025, smc04121, smc02245, smc04018, smc01189, smc01444, smc01361, smc02166, smc04124, smc04122, smc02218, smc01820, smc02063, smc01569, smb21227, smc01215, smc02099, smc01224, sma1890, smc01159, smc02165, smc00850, smc04123, smc01237

Subsystem: Pyrimidine metabolism